# Cardiolipin Biosynthesis CL(16:0/20:4(5Z,8Z,11Z,14Z)/22:6(4Z,7Z,10Z,13Z,16Z,19Z)/22:5(4Z,7Z,10Z,13Z,16Z)) (SMP0207545)

Organism: Homo sapiens
Category: Metabolite Pathway / Metabolic

## Summary
Cardiolipin (CL) is an important component of the inner mitochondrial membrane where it constitutes about 20% of the total lipid composition. It is essential for the optimal function of numerous enzymes that are involved in mitochondrial energy metabolism (Wikipedia). Cardiolipin biosynthesis occurs mainly in the mitochondria, but there also exists an alternative synthesis route for CDP-diacylglycerol that takes place in the endoplasmic reticulum. This second route may supplement this pathway. All membrane-localized enzymes are coloured dark green in the image. First, dihydroxyacetone phosphate (or glycerone phosphate) from glycolysis is used by the cytosolic enzyme glycerol-3-phosphate dehydrogenase [NAD(+)] to synthesize sn-glycerol 3-phosphate. Second, the mitochondrial outer membrane enzyme glycerol-3-phosphate acyltransferase esterifies an acyl-group to the sn-1 position of sn-glycerol 3-phosphate to form 1-acyl-sn-glycerol 3-phosphate (lysophosphatidic acid or LPA). Third, the enzyme 1-acyl-sn-glycerol-3-phosphate acyltransferase converts LPA into phosphatidic acid (PA or 1,2-diacyl-sn-glycerol 3-phosphate) by esterifying an acyl-group to the sn-2 position of the glycerol backbone. PA is then transferred to the inner mitochondrial membrane to continue cardiolipin synthesis. Fourth, magnesium-dependent phosphatidate cytidylyltransferase catalyzes the conversion of PA into CDP-diacylglycerol. Fifth, CDP-diacylglycerol--glycerol-3-phosphate 3-phosphatidyltransferase synthesizes phosphatidylglycerophosphate (PGP). Sixth, phosphatidylglycerophosphatase and protein-tyrosine phosphatase dephosphorylates PGP to form phosphatidylglycerol (PG). Last, cardiolipin synthase catalyzes the synthesis of cardiolipin by transferring a phosphatidyl group from a second CDP-diacylglycerol to PG. It requires a divalent metal cation cofactor.

## Reactions among these elements
1. Dihydroxyacetone phosphate + NADH => Glycerol 3-phosphate + NAD; catalyst: Glycerol-3-phosphate dehydrogenase [NAD(+)], cytoplasmic (GPD1)
2. LysoPA(16:0/0:0) + Arachidonyl-CoA => PA(16:0/20:4(5Z,8Z,11Z,14Z)) + Coenzyme A; catalyst: 1-Acyl-sn-glycerol-3-phosphate acyltransferase epsilon (AGPAT5)
3. Cytidine triphosphate + PA(16:0/20:4(5Z,8Z,11Z,14Z)) => Pyrophosphate + CDP-DG(16:0/20:4(5Z,8Z,11Z,14Z)); catalyst: Phosphatidate cytidylyltransferase 2 (CDS2)
4. CDP-DG(16:0/20:4(5Z,8Z,11Z,14Z)) + Glycerol 3-phosphate => PGP(16:0/20:4(5Z,8Z,11Z,14Z)) + Cytidine monophosphate; catalyst: CDP-diacylglycerol--glycerol-3-phosphate 3-phosphatidyltransferase, mitochondrial (PGS1)

## Proteins
Glycerol-3-phosphate dehydrogenase [NAD(+)], cytoplasmic (GPD1, P21695); 1-Acyl-sn-glycerol-3-phosphate acyltransferase epsilon (AGPAT5, Q9NUQ2); Phosphatidate cytidylyltransferase 2 (CDS2, O95674); CDP-diacylglycerol--glycerol-3-phosphate 3-phosphatidyltransferase, mitochondrial (PGS1, Q32NB8); Phosphatidylglycerophosphatase and protein-tyrosine phosphatase 1 (PTPMT1, Q8WUK0); Cardiolipin synthase (CRLS1, Q9UJA2); Glycerol-3-phosphate acyltransferase

## Genes in the diagram
GPAM

## Metabolites
Arachidonyl-CoA; CDP-DG(16:0/20:4(5Z,8Z,11Z,14Z)); CDP-DG(22:6(4Z,7Z,10Z,13Z,16Z,19Z)/22:5(4Z,7Z,10Z,13Z,16Z)); Coenzyme A; Cytidine monophosphate; Cytidine triphosphate; Dihydroxyacetone phosphate; Glycerol 3-phosphate; Hydrogen Ion; LysoPA(16:0/0:0); NAD; NADH; PA(16:0/20:4(5Z,8Z,11Z,14Z)); PG(16:0/16:0); PGP(16:0/20:4(5Z,8Z,11Z,14Z)); Phosphate; Pyrophosphate; Water

## References
PMID 16678169, PMID 21173190, PMID 22409430, PMID 16460752, PMID 24549054, PMID 7772607, PMID 14702039, PMID 17974005